Cardiolipin Biosynthesis CL(a-13:0/a-21:0/i-18:0/i-14:0)[rac] (PW375448)

Organism: Homo sapiens
Category: Metabolic

Description
Cardiolipin (CL) is an important component of the inner mitochondrial membrane where it constitutes about 20% of the total lipid composition. It is essential for the optimal function of numerous enzymes that are involved in mitochondrial energy metabolism (Wikipedia). Cardiolipin biosynthesis occurs mainly in the mitochondria, but there also exists an alternative synthesis route for CDP-diacylglycerol that takes place in the endoplasmic reticulum. This second route may supplement this pathway. All membrane-localized enzymes are coloured dark green in the image. First, dihydroxyacetone phosphate (or glycerone phosphate) from glycolysis is used by the cytosolic enzyme glycerol-3-phosphate dehydrogenase [NAD(+)] to synthesize sn-glycerol 3-phosphate. Second, the mitochondrial outer membrane enzyme glycerol-3-phosphate acyltransferase esterifies an acyl-group to the sn-1 position of sn-glycerol 3-phosphate to form 1-acyl-sn-glycerol 3-phosphate (lysophosphatidic acid or LPA). Third, the enzyme 1-acyl-sn-glycerol-3-phosphate acyltransferase converts LPA into phosphatidic acid (PA or 1,2-diacyl-sn-glycerol 3-phosphate) by esterifying an acyl-group to the sn-2 position of the glycerol backbone. PA is then transferred to the inner mitochondrial membrane to continue cardiolipin synthesis. Fourth, magnesium-dependent phosphatidate cytidylyltransferase catalyzes the conversion of PA into CDP-diacylglycerol. Fifth, CDP-diacylglycerol--glycerol-3-phosphate 3-phosphatidyltransferase synthesizes phosphatidylglycerophosphate (PGP). Sixth, phosphatidylglycerophosphatase and protein-tyrosine phosphatase dephosphorylates PGP to form phosphatidylglycerol (PG). Last, cardiolipin synthase catalyzes the synthesis of cardiolipin by transferring a phosphatidyl group from a second CDP-diacylglycerol to PG. It requires a divalent metal cation cofactor.

Proteins
Glycerol-3-phosphate dehydrogenase [NAD(+)], cytoplasmic (GPD1, P21695); 1-Acyl-sn-glycerol-3-phosphate acyltransferase epsilon (AGPAT5, Q9NUQ2); Phosphatidate cytidylyltransferase 2 (CDS2, O95674); CDP-diacylglycerol--glycerol-3-phosphate 3-phosphatidyltransferase, mitochondrial (PGS1, Q32NB8); Phosphatidylglycerophosphatase and protein-tyrosine phosphatase 1 (PTPMT1, Q8WUK0); Cardiolipin synthase (CRLS1, Q9UJA2); Glycerol-3-phosphate acyltransferase

Genes in the diagram
GPAM

Metabolites
Anteisoheneicosanoyl-CoA; Anteisotridecanoyl-CoA; CDP-DG(a-13:0/a-21:0); CDP-DG(i-18:0/i-14:0); Coenzyme A; Cytidine monophosphate; Cytidine triphosphate; Dihydroxyacetone phosphate; Glycerol 3-phosphate; Hydrogen Ion; LysoPA(a-13:0/0:0); NAD; NADH; PA(a-13:0/a-21:0); PG(16:0/16:0); PGP(a-13:0/a-21:0); Phosphate; Pyrophosphate; Water

Reactions among these elements
1. Dihydroxyacetone phosphate + NADH => Glycerol 3-phosphate + NAD; catalyst: Glycerol-3-phosphate dehydrogenase [NAD(+)], cytoplasmic (GPD1)
2. Anteisotridecanoyl-CoA + Glycerol 3-phosphate => Coenzyme A + LysoPA(a-13:0/0:0); catalyst: Glycerol-3-phosphate acyltransferase (GPAM)
3. LysoPA(a-13:0/0:0) + Anteisoheneicosanoyl-CoA => PA(a-13:0/a-21:0) + Coenzyme A; catalyst: 1-Acyl-sn-glycerol-3-phosphate acyltransferase epsilon (AGPAT5)
4. Cytidine triphosphate + PA(a-13:0/a-21:0) => Pyrophosphate + CDP-DG(a-13:0/a-21:0); catalyst: Phosphatidate cytidylyltransferase 2 (CDS2)
5. CDP-DG(a-13:0/a-21:0) + Glycerol 3-phosphate => PGP(a-13:0/a-21:0) + Cytidine monophosphate; catalyst: CDP-diacylglycerol--glycerol-3-phosphate 3-phosphatidyltransferase, mitochondrial (PGS1)

References
PMID 16678169, PMID 21173190, PMID 22409430, PMID 16460752